P1_A1 (Mvgnu/glyclact): Valine, leucine, and isoleucine metabolism
Organism: an organism or community that the file does not name
22 reactions and 27 genes.
The model file names no subsystems; reactions are grouped by the subsystem or pathway that their identifiers have in BiGG, VMH, KEGG or MetaCyc, so a group may be only a fragment of its pathway.

1. Acyl CoA dehydrogenase  isobutyryl CoA (ACOADH2), EC 1.3.99.2
   2 Isobutyryl-CoA + O2 -> 2 2-Methylprop-2-enoyl-CoA + 2 H2O  (cytosol)
   Genes: MBNKMGEK_02000 or MBNKMGEK_02479 or MBNKMGEK_04989

2. Dihydroxy-acid dehydratase (2,3-dihydroxy-3-methylbutanoate) (DHAD1), EC 4.2.1.9
   (R)-2,3-Dihydroxy-3-methylbutanoate -> 3-Methyl-2-oxobutanoate + H2O  (cytosol)
   Genes: MBNKMGEK_01028

3. 2-isopropylmalate synthase (IPPS), EC 2.3.3.13
   3-Methyl-2-oxobutanoate + Acetyl-CoA + H2O -> 3-Carboxy-3-hydroxy-4-methylpentanoate + CoA + H+  (cytosol)
   Genes: MBNKMGEK_04877 or MBNKMGEK_05676

4. 2-isopropylmalate hydratase (IPPMIb), EC 4.2.1.33
   2-Isopropylmaleate + H2O <-> 3-Carboxy-3-hydroxy-4-methylpentanoate  (cytosol)
   Genes: MBNKMGEK_05678 or MBNKMGEK_05679 or (MBNKMGEK_05678 and MBNKMGEK_05679)

5. Valine dehydrogenase (VALDHr), EC 1.4.1.23, 1.4.1.9
   H2O + NAD+ + L-Valine <-> 3-Methyl-2-oxobutanoate + H+ + NADH + Ammonium  (cytosol)
   Genes: MBNKMGEK_00359

6. Valine transaminase (VALTA), EC 2.6.1.42, 2.6.1.6
   2-Oxoglutarate + L-Valine <-> 3-Methyl-2-oxobutanoate + L-Glutamate  (cytosol)
   Genes: MBNKMGEK_01032 or MBNKMGEK_04990

7. Valine-pyruvate aminotransferase (VPAMTr), EC 2.6.1.66
   3-Methyl-2-oxobutanoate + L-Alanine <-> Pyruvate + L-Valine  (cytosol)
   Genes: MBNKMGEK_00784

8. 2-aceto-2-hydroxybutanoate synthase (ACHBS), EC 2.2.1.6
   2-Oxobutanoate + H+ + Pyruvate -> (S)-2-Aceto-2-hydroxybutanoate + CO2  (cytosol)
   Genes: MBNKMGEK_01030 or MBNKMGEK_01031 or MBNKMGEK_02766 or (MBNKMGEK_05673 and MBNKMGEK_05674)

9. Ketol-acid reductoisomerase (2-Acetolactate) (KARA2), EC 1.1.1.86
   (S)-2-Aceto-2-hydroxybutanoate + H+ + NADPH <-> (R)-2,3-Dihydroxy-3-methylpentanoate + NADP+  (cytosol)
   Genes: MBNKMGEK_01029 or MBNKMGEK_05675

10. Dihydroxy-acid dehydratase (2,3-dihydroxy-3-methylpentanoate) (DHAD2), EC 4.2.1.9
   (R)-2,3-Dihydroxy-3-methylpentanoate -> (S)-3-Methyl-2-oxopentanoate + H2O  (cytosol)
   Genes: MBNKMGEK_01028

11. Isoleucine transaminase (ILETA), EC 2.6.1.42
   2-Oxoglutarate + L-Isoleucine <-> (S)-3-Methyl-2-oxopentanoate + L-Glutamate  (cytosol)
   Genes: MBNKMGEK_01032

12. Leucine transaminase (LEUTA), EC 2.6.1.42, 2.6.1.6, 2.6.1.67
   2-Oxoglutarate + L-Leucine <-> 4-Methyl-2-oxopentanoate + L-Glutamate  (cytosol)
   Genes: MBNKMGEK_01032

13. L leucine dehydrogenase (LLEUDr), EC 1.4.1.9
   H2O + L-Leucine + NAD+ <-> 4-Methyl-2-oxopentanoate + H+ + NADH + Ammonium  (cytosol)
   Genes: MBNKMGEK_00359

14. Acetolactate synthase (ACLS), EC 2.2.1.6
   H+ + 2 Pyruvate -> (S)-2-Acetolactate + CO2  (cytosol)
   Genes: MBNKMGEK_01030 or MBNKMGEK_01031 or MBNKMGEK_02766 or (MBNKMGEK_05673 and MBNKMGEK_05674)

15. Ketol-acid reductoisomerase (2,3-dihydroxy-3-methylbutanoate) (KARA1), EC 1.1.1.383, 1.1.1.86
   (R)-2,3-Dihydroxy-3-methylbutanoate + NADP+ <-> (S)-2-Acetolactate + H+ + NADPH  (cytosol)
   Genes: MBNKMGEK_01029 or MBNKMGEK_05675

16. 3-hydroxyisobutyrate dehydrogenase (HIBDkt), EC 1.1.1.35
   3-Hydroxy-2-methylpropanoate + NAD+ -> H+ + (S)-Methylmalonate semialdehyde + NADH  (cytosol)
   Genes: MBNKMGEK_05616

17. 3-isopropylmalate dehydrogenase (IPMD), EC 1.1.1.85
   3-Carboxy-2-hydroxy-4-methylpentanoate + NAD+ -> 3-Carboxy-4-methyl-2-oxopentanoate + H+ + NADH  (cytosol)
   Genes: MBNKMGEK_05677

18. 2-Oxo-4-methyl-3-carboxypentanoate decarboxylation (OMCDC), EC 1.1.1.85
   3-Carboxy-4-methyl-2-oxopentanoate + H+ -> 4-Methyl-2-oxopentanoate + CO2  (cytosol)
   Genes: none (spontaneous)

19. 3-isopropylmalate dehydratase (IPPMIa), EC 4.2.1.33
   3-Carboxy-2-hydroxy-4-methylpentanoate <-> 2-Isopropylmaleate + H2O  (cytosol)
   Genes: MBNKMGEK_05678 and MBNKMGEK_05679

20. MB2CFO
   FAD + 2-methylbutanoyl-CoA -> Trans-2-Methylbut-2-enoyl-CoA + FADH2 + 4 H+  (cytosol)
   Genes: MBNKMGEK_03653

21. Methylmalonate semialdehyde dehydrogenase (MMSAD1), EC 1.2.1.27
   2-Methyl-3-oxopropanoate + CoA + NAD+ -> CO2 + NADH + Propanoyl-CoA  (cytosol)
   Genes: MBNKMGEK_02752 or MBNKMGEK_05615

22. L-threonine deaminase (THRD_L), EC 4.3.1.19
   L-Threonine -> 2-Oxobutanoate + Ammonium  (cytosol)
   Genes: MBNKMGEK_01027 or MBNKMGEK_04499 or MBNKMGEK_05281

Genes: MBNKMGEK_01030, MBNKMGEK_01031, MBNKMGEK_02766, MBNKMGEK_05673, MBNKMGEK_05674, MBNKMGEK_02000, MBNKMGEK_02479, MBNKMGEK_04989, MBNKMGEK_01028, MBNKMGEK_05616, MBNKMGEK_01032, MBNKMGEK_05677, MBNKMGEK_05678, MBNKMGEK_05679, MBNKMGEK_04877, MBNKMGEK_05676, MBNKMGEK_01029, MBNKMGEK_05675, MBNKMGEK_00359, MBNKMGEK_03653, MBNKMGEK_02752, MBNKMGEK_05615, MBNKMGEK_01027, MBNKMGEK_04499, MBNKMGEK_05281, MBNKMGEK_04990, MBNKMGEK_00784